A KEGG organism pathway
Organism: Dehalococcoides mccartyi GY50 (Prokaryotes > Bacteria > Chloroflexota > Dehalococcoides)
Projected from a reference pathway through KEGG orthologs, so not all of it need apply to this organism.

## Reaction sequence 1 (genes listed for only part of it)
(1) Pyruvate => (R)-2-Methylmalate. Reaction R07399. No gene is listed for this step.
(2) (R)-2-Methylmalate <=> 2-Methylmaleate. (R)-2-Methylmalate <=> 2-Methylmaleate + H2O (R03896, EC 4.2.1.35). Catalysed by 3-isopropylmalate/(R)-2-methylmalate dehydratase large subunit: leuC (GY50_0373), leuC (GY50_0742); 3-isopropylmalate/(R)-2-methylmalate dehydratase small subunit: leuD (GY50_0374), leuD (GY50_0741).
(3) 2-Methylmaleate <=> D-erythro-3-Methylmalate. 2-Methylmaleate + H2O <=> D-erythro-3-Methylmalate (R03898, EC 4.2.1.35). Catalysed by 3-isopropylmalate/(R)-2-methylmalate dehydratase large subunit: leuC; 3-isopropylmalate/(R)-2-methylmalate dehydratase small subunit: leuD.
(4) D-erythro-3-Methylmalate <=> 2-Oxobutanoate. 2-Oxobutanoate + CO2 + NADH + H+ <=> D-erythro-3-Methylmalate + NAD+ (R00994, EC 1.1.1.85). Catalysed by 3-isopropylmalate dehydrogenase: leuB (GY50_0740).

## Further reactions
  Pyruvate => (S)-2-Acetolactate. (S)-2-Acetolactate + CO2 <=> 2 Pyruvate (R00226, EC 2.2.1.6). Catalysed by acetolactate synthase I/II/III large subunit: ilvB (GY50_0747); acetolactate synthase I/III small subunit: ilvH (GY50_0746).

The pathway described above: C5-Branched dibasic acid metabolism - Dehalococcoides mccartyi GY50
KEGG pathway dmg00660
Class: Metabolism > Carbohydrate metabolism
